One subsystem of BPE_RA6 (Devlin-Moyer/macaw), a genome-scale metabolic model of an organism or community that the file does not name: 6 reactions and 10 genes.

1. L-selenocysteine selenide-lyase (L-alanine-forming), EC 4.4.1.16
   Reduced acceptor + L-Selenocysteine <=> Acceptor + L-Alanine + Hydrogen selenide  (system)
   Genes: BP1842

2. ATP:selenate adenylyltransferase, EC 2.7.7.4
   ATP + Selenate => Diphosphate + Adenylylselenate  (system)
   Genes: BP0007 or BP3611 or BP0970A

3. Selenocystathionine L-homocysteine-lyase (deaminating), EC 4.4.1.8
   H2O + L-Selenocystathionine => Ammonia + Pyruvate + Selenohomocysteine  (system)
   Genes: BP0815 or BP0112

4. 5-methyltetrahydropteroyltri-L-glutamate:L-selenohomocysteine Se-methyltransferase, EC 2.1.1.13, 2.1.1.14
   5-Methyltetrahydropteroyltri-L-glutamate + Selenohomocysteine => Tetrahydropteroyltri-L-glutamate + L-Selenomethionine  (system)
   Genes: BP3594 or BP2543

5. Selenomethionine methanethiol-lyase (deaminating), EC 4.4.1.1, 4.4.1.11
   H2O + L-Selenomethionine => Ammonia + 2-Oxobutanoate + Methaneselenol  (system)
   Genes: BP3528

6. Selenomethionine:tRNAMet ligase (AMP-forming), EC 6.1.1.10
   ATP + tRNA(Met) + L-Selenomethionine => Diphosphate + AMP + Selenomethionyl-tRNA(Met)  (system)
   Genes: BP0180

Subsystem: Selenocompound metabolism